Glycerolipid metabolism in Pseudomonas sp. ICMP 17674
Subsystem of 598550.0 (lanl/friendlyNets), a genome-scale metabolic model of Pseudomonas sp. ICMP 17674. It holds 4 reactions and 19 genes.
The model file names no subsystems; reactions are grouped by the subsystem or pathway that their identifiers have in BiGG, VMH, KEGG or MetaCyc, so a group may be only a fragment of its pathway.

reaction | equation | compartment | EC | gene rule | PMID
rxn00615_c0: ATP:glycerol 3-phosphotransferase | ATP + Glycerol -> ADP + H+ + Glycerol-3-phosphate | cytosol | 2.7.1.30 | WP_057438368.1 or WP_057438979.1 | -
rxn00763_c0: Glycerol:NAD+ oxidoreductase | NAD + Glycerol <-> NADH + H+ + D-Glyceraldehyde | cytosol | 1.1.1.-, 1.1.1.1, 1.1.1.21 | WP_057440328.1 or WP_271044254.1 or WP_057439762.1 or WP_169990360.1 or WP_047300477.1 or WP_057444959.1 or WP_271044036.1 | -
rxn01286_c0: D-Glyceraldehyde:NAD+ oxidoreductase | H2O + NAD + D-Glyceraldehyde -> NADH + 2 H+ + Glycerate | cytosol | 1.2.1.3 | WP_271044158.1 or WP_047300487.1 or WP_115129210.1 or WP_170044645.1 or WP_057438993.1 or WP_271043992.1 or WP_128593692.1 or WP_057440504.1 | -
rxn00744_c0: ATP:glycerone phosphotransferase | ATP + Glycerone -> ADP + H+ + Glycerone-phosphate | cytosol | 2.7.1.29 | WP_271043223.1 or WP_120733416.1 | -

Genes: WP_057438368.1, WP_057438979.1, WP_057440328.1, WP_271044254.1, WP_057439762.1, WP_169990360.1, WP_047300477.1, WP_057444959.1, WP_271044036.1, WP_271043223.1, WP_120733416.1, WP_271044158.1, WP_047300487.1, WP_115129210.1, WP_170044645.1, WP_057438993.1, WP_271043992.1, WP_128593692.1, WP_057440504.1